Pyrimidine metabolism in Rhodopirellula baltica (strain SH1)
Subsystem of Path2Models BMID000000141800, a genome-scale metabolic model of Rhodopirellula baltica (strain SH1). It holds 49 reactions and 47 genes.
The model assigns no subsystems; reactions are grouped by the KEGG pathway of their KEGG reaction, so a group may be only a fragment of its pathway. Arrows are two-way because the pipeline did not curate directions.

reaction | equation | compartment | EC | gene rule | PMID
MNXR56029_i: ATP:UMP phosphotransferase | UDP + ADP <=> ATP + UMP(2-) | intracellular | 2.7.4.14, 2.7.4.22, 2.7.4.25, 2.7.4.4 | RB3884 or RB10510 or RB2394 | -
MNXR56037_i: UMP:diphosphate phospho-alpha-D-ribosyltransferase | uracil + 5-phosphoribosyl diphosphate <=> diphosphate(3-) + UMP(2-) | intracellular | 2.4.2.9 | RB10188 | -
MNXR55810_i: Orotidine-5'-phosphate:diphosphate phospho-alpha-D-ribosyl-transferase | orotate + 5-phosphoribosyl diphosphate <=> diphosphate(3-) + orotidine 5'-phosphate(3-) | intracellular | 2.4.2.10 | RB328 | -
MNXR3967_i: orotidine-5'-phosphate carboxy-lyase (UMP-forming) | H(+) + orotidine 5'-phosphate(3-) <=> CO(2) + UMP(2-) | intracellular | 4.1.1.23 | RB12661 | -
MNXR3875_i: Uridine 5'-monophosphate phosphohydrolase | H2O + UMP(2-) <=> uridine + phosphate | intracellular | 3.1.3.1, 3.1.3.2, 3.1.3.25, 3.1.3.31, 3.1.3.5, 3.1.4.16 | RB10258 or RB9952 | -
MNXR1374_i: Cytidine aminohydrolase | H(+) + H2O + cytidine <=> NH4(+) + uridine | intracellular | 3.5.4.5 | RB11882 | -
MNXR1476_i: CTP aminohydrolase | H(+) + H2O + CTP(3-) <=> UTP (3-) + NH4(+) | intracellular | 3.5.4.13 | RB3427 | -
MNXR1317_i: UTP:ammonia ligase (ADP-forming) | 2 H(+) + CTP(3-) + ADP + phosphate <=> UTP (3-) + NH4(+) + ATP | intracellular | 6.3.4.2 | RB12061 | -
MNXR1306_i: Cytosine aminohydrolase | H(+) + H2O + cytosine <=> NH4(+) + uracil | intracellular | 3.5.4.1 | RB8824 | -
MNXR1475_i: dCTP aminohydrolase | H(+) + H2O + dCTP(3-) <=> NH4(+) + dUTP(3-) | intracellular | 3.5.4.13, 3.5.4.14 | RB3427 | -
MNXR55763_i: ATP:dUDP phosphotransferase | H(+) + ATP + dUDP <=> dUTP(3-) + ADP | intracellular | 2.7.4.6 | RB11832 | -
MNXR1816_i: dUTP nucleotidohydrolase | H2O + dUTP(3-) <=> H(+) + diphosphate(3-) + dUMP | intracellular | 3.6.1.19, 3.6.1.23 | RB5134 | -
MNXR56041_i: ATP:dUMP phosphotransferase | dUDP + ADP <=> dUMP + ATP | intracellular | 2.7.4.14, 2.7.4.22, 2.7.4.25, 2.7.4.4, 2.7.4.9, 2.7.4.- | RB12445 | -
MNXR1812_i: ATP:deoxyuridine 5'-phosphotransferase | H(+) + dUMP + ADP <=> ATP + 2'-deoxyuridine | intracellular | 2.7.1.21, 2.7.1.76 | RB8399 | -
MNXR1478_i: Deoxycytidine aminohydrolase | H(+) + H2O + 2'-deoxycytidine <=> NH4(+) + 2'-deoxyuridine | intracellular | 3.5.4.14, 3.5.4.5 | RB11882 | -
MNXR1813_i: deoxyuridine:orthophosphate 2-deoxy-D-ribosyltransferase | 2'-deoxyuridine + phosphate <=> uracil + 2-deoxy-alpha-D-ribose 1-phosphate(2-) | intracellular | 2.4.2.1, 2.4.2.2, 2.4.2.23, 2.4.2.4 | RB5437 or RB6588 | -
MNXR9867_i: 5-Methylcytosine aminohydrolase | H(+) + H2O + 5-methylcytosine <=> NH4(+) + thymine | intracellular | 3.5.4.1 | RB8824 | -
MNXR5095_i: 5,10-Methylenetetrahydrofolate:dUMP C-methyltransferase | (6R)-5,10-methylenetetrahydrofolate + dUMP <=> dTMP + dihydrofolate(2-) | intracellular | 2.1.1.45 | RB12614 | -
MNXR55303_i: ATP:dTMP phosphotransferase | dTDP + ADP <=> dTMP + ATP | intracellular | 2.7.4.12, 2.7.4.9 | RB12445 | -
MNXR3878_i: Thymidylate 5'-phosphohydrolase | H2O + dTMP <=> thymidine + phosphate | intracellular | 3.1.3.35, 3.1.3.5 | RB10258 or RB9952 | -
MNXR5091_i: ATP:thymidine 5'-phosphotransferase | H(+) + dTMP + ADP <=> ATP + thymidine | intracellular | 2.7.1.21 | RB8399 | -
MNXR59158_i: UTP:RNA uridylyltransferase | diphosphate(3-) + A 3'-phosphopolynucleotide <=> UTP (3-) + A 3'-phosphopolynucleotide | intracellular | 2.7.7.48, 2.7.7.52, 2.7.7.6 | RB12626 or RB1964 or RB5414 or RB5416 or RB7070 | -
MNXR59153_i: polyribonucleotide:phosphate uridylyltransferase | UDP + A 3'-phosphopolynucleotide <=> A 3'-phosphopolynucleotide + phosphate | intracellular | 2.7.7.8 | RB5804 | -
MNXR59157_i: CTP:RNA cytidylyltransferase (DNA-directed) | A 3'-phosphopolynucleotide + CTP(3-) <=> diphosphate(3-) + A 3'-phosphopolynucleotide | intracellular | 2.7.7.48, 2.7.7.6 | RB12626 or RB1964 or RB5414 or RB5416 or RB7070 | -
MNXR59155_i: polyribonucleotide:phosphate cytidylyltransferase | CDP + A 3'-phosphopolynucleotide <=> A 3'-phosphopolynucleotide + phosphate | intracellular | 2.7.7.8 | RB5804 | -
MNXR14584_i: Deoxycytidine triphosphate:DNA deoxynucleotidyltransferase (DNA-directed) | diphosphate(3-) + DNA <=> dCTP(3-) + DNA | intracellular | 2.7.7.7 | RB10108 or RB10816 or RB12116 or RB12799 or RB2871 or RB3103 or RB6494 | -
MNXR55764_i: ATP:dCDP phosphotransferase | H(+) + ATP + dCDP <=> dCTP(3-) + ADP | intracellular | 2.7.4.6 | RB11832 | -
MNXR14585_i: deoxythymidine triphosphate:DNA deoxynucleotidyltransferase (DNA-directed) | diphosphate(3-) + DNA <=> dTTP(3-) + DNA | intracellular | 2.7.7.7 | RB10108 or RB10816 or RB12116 or RB12799 or RB2871 or RB3103 or RB6494 | -
MNXR55761_i: ATP:dTDP phosphotransferase | H(+) + dTDP + ATP <=> dTTP(3-) + ADP | intracellular | 2.7.4.6 | RB11832 | -
MNXR3903_i: Uridine triphosphate pyrophosphohydrolase | H(+) + diphosphate(3-) + UMP(2-) <=> UTP (3-) + H2O | intracellular | 3.1.3.31, 3.1.4.1, 3.6.1.19, 3.6.1.23, 3.6.1.8, 3.6.1.9 | RB5134 | -
MNXR55759_i: ATP:UDP phosphotransferase | H(+) + UDP + ATP <=> UTP (3-) + ADP | intracellular | 2.7.4.6 | RB11832 | -
MNXR32700_i: UTP:L-glutamine amido-ligase (ADP-forming) | 2 H(+) + CTP(3-) + ADP + L-glutamate + phosphate <=> UTP (3-) + H2O + ATP + L-glutamine zwitterion | intracellular | 6.3.4.2 | RB12061 | -
MNXR33037_i: hydrogen-carbonate:L-glutamine amido-ligase (ADP-forming, carbamate-phosphorylating) | H2O + 2 ATP + L-glutamine zwitterion + bicarbonate <=> 2 H(+) + carbamoyl phosphate(2-) + 2 ADP + L-glutamate + phosphate | intracellular | 6.3.5.5 | RB12113 or RB5179 | -
MNXR856_i: carbamoyl-phosphate:L-aspartate carbamoyltransferase | H(+) + N-carbamoyl-L-aspartate(2-) + phosphate <=> carbamoyl phosphate(2-) + L-aspartate(1-) | intracellular | 2.1.3.2 | RB13301 or RB7429 | -
MNXR9364_i: (S)-dihydroorotate:fumarate oxidoreductase | orotate + succinate(2-) <=> (S)-dihydroorotate + fumarate(2-) | intracellular | 1.3.98.1 | RB4738 or RB4752 or RB8748 or RB9748 | -
MNXR1576_i: (S)-dihydroorotate amidohydrolase | H2O + (S)-dihydroorotate <=> H(+) + N-carbamoyl-L-aspartate(2-) | intracellular | 3.5.2.3 | RB10192 or RB7430 | -
MNXR59294_i: (S)-dihydroorotate:quinone oxidoreductase | orotate + a quinol <=> a quinone + (S)-dihydroorotate | intracellular | 1.3.5.2 | RB4738 or RB4752 or RB8748 or RB9748 | -
MNXR5700_i: (S)-dihydroorotate:NAD+ oxidoreductase | H(+) + NADH(2-) + orotate <=> (S)-dihydroorotate + NAD(+) | intracellular | 1.3.1.14, 1.3.3.2, 1.3.99.11 | RB4738 or RB4752 or RB8748 or RB9748 | -
MNXR55760_i: ATP:CDP phosphotransferase | H(+) + CDP + ATP <=> CTP(3-) + ADP | intracellular | 2.7.4.3, 2.7.4.6 | RB11832 | -
MNXR55182_i: ATP:CMP phosphotransferase | CDP + ADP <=> ATP + CMP | intracellular | 2.7.4.14, 2.7.4.25, 2.7.4.3 | RB10510 or RB2394 | -
MNXR3877_i: Cytidine-5'-monophosphate phosphohydrolase | H2O + CMP <=> cytidine + phosphate | intracellular | 3.1.3.1, 3.1.3.2, 3.1.3.5 | RB10258 or RB9952 | -
MNXR4547_i: Cytidine:orthophosphate alpha-D-ribosyltransferase | cytidine + phosphate <=> alpha-D-ribose 1-phosphate(2-) + cytosine | intracellular | 2.4.2.2 | RB10231 | -
MNXR57736_i: Cytidine ribohydrolase | H2O + cytidine <=> beta-D-ribose + cytosine | intracellular | 3.2.2.1, 3.2.2.3, 3.2.2.8 | RB10231 | -
MNXR55892_i: 2'-Deoxyuridine 5'-diphosphate:oxidized-thioredoxin 2'-oxidoreductase | thioredoxin + UDP <=> thioredoxin disulfide + H2O + dUDP | intracellular | 1.17.4.1 | RB12762 | -
MNXR5117_i: NADPH:oxidized-thioredoxin oxidoreductase | H(+) + thioredoxin disulfide + NADPH <=> thioredoxin + NADP(+) | intracellular | 1.6.4.5, 1.8.1.9 | RB1488 or RB5051 or RB7223 | -
MNXR55890_i: 2'-Deoxycytidine diphosphate:oxidized-thioredoxin 2'-oxidoreductase | thioredoxin + CDP <=> thioredoxin disulfide + H2O + dCDP | intracellular | 1.17.4.1 | RB12762 | -
MNXR55188_i: ATP:dCMP phosphotransferase | dCDP + ADP <=> dCMP(2-) + ATP | intracellular | 2.7.4.14, 2.7.4.25, 2.7.4.- | RB10510 or RB2394 | -
MNXR3876_i: 2'-Deoxycytidine 5'-monophosphate phosphohydrolase | H2O + dCMP(2-) <=> 2'-deoxycytidine + phosphate | intracellular | 3.1.3.-, 3.1.3.5 | RB10258 or RB9952 | -
MNXR55753_i: dCDP nucleotidohydrolase | H2O + dCDP <=> H(+) + dCMP(2-) + phosphate | intracellular | 3.6.1.12, 3.6.1.15, 3.6.1.19, 3.6.1.6, 3.6.1.9 | RB10510 or RB2394 | -